Pathway: 2-Oxocarboxylic acid metabolism - Arcobacter roscoffensis
KEGG pathway aros01210
Organism: Arcobacter roscoffensis (Prokaryotes > Bacteria > Campylobacterota > Arcobacter)
Genes are placed on KEGG's reference pathway by orthology. The organism may not use every step.
Class: Pathway map

Valine/isoleucine biosynthesis, pyruvate => valine / 2-oxobutanoate => isoleucine (module M00019, complete in this genome):
1) Pyruvate => (S)-2-Acetolactate. (S)-2-Acetolactate + CO2 <=> 2 Pyruvate (R00226, EC 2.2.1.6). Catalysed by acetolactate synthase I/II/III large subunit: NJU99_08025, NJU99_14700; acetolactate synthase I/III small subunit: ilvN (NJU99_08020).
2) (S)-2-Acetolactate <=> 3-Hydroxy-3-methyl-2-oxobutanoic acid (R05071, EC 1.1.1.86). Catalysed by ketol-acid reductoisomerase: ilvC (NJU99_13250).
3) 3-Hydroxy-3-methyl-2-oxobutanoic acid => (R)-2,3-Dihydroxy-3-methylbutanoate. (R)-2,3-Dihydroxy-3-methylbutanoate + NADP+ <=> 3-Hydroxy-3-methyl-2-oxobutanoic acid + NADPH + H+ (R04440, EC 1.1.1.86). Catalysed by ketol-acid reductoisomerase: ilvC.
  Alternative to steps 2-3: (S)-2-Acetolactate => (R)-2,3-Dihydroxy-3-methylbutanoate. (R)-2,3-Dihydroxy-3-methylbutanoate + NADP+ <=> (S)-2-Acetolactate + NADPH + H+ (R04439, EC 1.1.1.86). Catalysed by ketol-acid reductoisomerase: ilvC.
4) (R)-2,3-Dihydroxy-3-methylbutanoate => 3-Methyl-2-oxobutanoic acid. (R)-2,3-Dihydroxy-3-methylbutanoate <=> 3-Methyl-2-oxobutanoic acid + H2O (R04441, EC 4.2.1.9). Catalysed by dihydroxy-acid dehydratase: ilvD (NJU99_13820).
5) 3-Methyl-2-oxobutanoic acid <=> L-Valine. L-Valine + 2-Oxoglutarate <=> 3-Methyl-2-oxobutanoic acid + L-Glutamate (R01214, EC 2.6.1.42). Catalysed by branched-chain amino acid aminotransferase: NJU99_00995.
6) New starting compound: 2-Oxobutanoate => (S)-2-Aceto-2-hydroxybutanoate. Pyruvate + 2-Oxobutanoate <=> (S)-2-Aceto-2-hydroxybutanoate + CO2 (R08648, EC 2.2.1.6). Catalysed by acetolactate synthase I/II/III large subunit: NJU99_08025, NJU99_14700; acetolactate synthase I/III small subunit: ilvN.
7) (S)-2-Aceto-2-hydroxybutanoate <=> (R)-3-Hydroxy-3-methyl-2-oxopentanoate (R05069, EC 1.1.1.86). Catalysed by ketol-acid reductoisomerase: ilvC.
8) (R)-3-Hydroxy-3-methyl-2-oxopentanoate => (R)-2,3-Dihydroxy-3-methylpentanoate. (R)-2,3-Dihydroxy-3-methylpentanoate + NADP+ <=> (R)-3-Hydroxy-3-methyl-2-oxopentanoate + NADPH + H+ (R05068, EC 1.1.1.86). Catalysed by ketol-acid reductoisomerase: ilvC.
9) (R)-2,3-Dihydroxy-3-methylpentanoate => (S)-3-Methyl-2-oxopentanoic acid. (R)-2,3-Dihydroxy-3-methylpentanoate <=> (S)-3-Methyl-2-oxopentanoic acid + H2O (R05070, EC 4.2.1.9). Catalysed by dihydroxy-acid dehydratase: ilvD.
10) (S)-3-Methyl-2-oxopentanoic acid <=> L-Isoleucine. L-Isoleucine + 2-Oxoglutarate <=> (S)-3-Methyl-2-oxopentanoic acid + L-Glutamate (R02199, EC 2.6.1.42). Catalysed by branched-chain amino acid aminotransferase: NJU99_00995.

Citrate cycle, first carbon oxidation, oxaloacetate => 2-oxoglutarate (module M00010, complete in this genome):
1) Oxaloacetate + Acetyl-CoA => Citrate. Citrate + CoA <=> Acetyl-CoA + H2O + Oxaloacetate (R00351, EC 2.3.3.1, 2.3.3.5). Catalysed by citrate synthase: NJU99_12630; 2-methylcitrate synthase: NJU99_12930.
2) Citrate => Isocitrate. Citrate <=> cis-Aconitate + H2O (R01325, EC 4.2.1.3). Catalysed by aconitate hydratase 2 / 2-methylisocitrate dehydratase: NJU99_06215; aconitate hydratase A / 2-methylisocitrate dehydratase: acnA (NJU99_09445). Then: Isocitrate <=> cis-Aconitate + H2O (R01900, EC 4.2.1.3). Catalysed by aconitate hydratase 2 / 2-methylisocitrate dehydratase: NJU99_06215; aconitate hydratase A / 2-methylisocitrate dehydratase: acnA. Alternatively: Citrate <=> Isocitrate (R01324, EC 4.2.1.3). Catalysed by aconitate hydratase 2 / 2-methylisocitrate dehydratase: NJU99_06215; aconitate hydratase A / 2-methylisocitrate dehydratase: acnA.
3) Isocitrate => 2-Oxoglutarate. Isocitrate + NADP+ <=> Oxalosuccinate + NADPH + H+ (R01899, EC 1.1.1.42). Catalysed by isocitrate dehydrogenase: NJU99_09130. Then: Oxalosuccinate <=> 2-Oxoglutarate + CO2 (R00268, EC 1.1.1.42). Catalysed by isocitrate dehydrogenase: NJU99_09130. Alternatively: Isocitrate + NADP+ <=> 2-Oxoglutarate + CO2 + NADPH + H+ (R00267, EC 1.1.1.42). Catalysed by isocitrate dehydrogenase: NJU99_09130.

Ornithine biosynthesis, glutamate => ornithine (module M00028, complete in this genome):
1) L-Glutamate => N-Acetyl-L-glutamate. Acetyl-CoA + L-Glutamate <=> CoA + N-Acetyl-L-glutamate (R00259, EC 2.3.1.1). Catalysed by amino-acid N-acetyltransferase: NJU99_09310; glutamate N-acetyltransferase / amino-acid N-acetyltransferase: argJ (NJU99_10370).
2) N-Acetyl-L-glutamate => N-Acetyl-L-glutamate 5-phosphate. ATP + N-Acetyl-L-glutamate <=> ADP + N-Acetyl-L-glutamate 5-phosphate (R02649, EC 2.7.2.8). Catalysed by acetylglutamate kinase: argB (NJU99_02050).
3) N-Acetyl-L-glutamate 5-phosphate => N-Acetyl-L-glutamate 5-semialdehyde. N-Acetyl-L-glutamate 5-semialdehyde + Orthophosphate + NADP+ <=> N-Acetyl-L-glutamate 5-phosphate + NADPH + H+ (R03443, EC 1.2.1.38). Catalysed by N-acetyl-gamma-glutamyl-phosphate reductase: argC (NJU99_04145).
4) N-Acetyl-L-glutamate 5-semialdehyde => N-Acetylornithine. N-Acetylornithine + 2-Oxoglutarate <=> N-Acetyl-L-glutamate 5-semialdehyde + L-Glutamate (R02283, EC 2.6.1.11). Catalysed by acetylornithine/N-succinyldiaminopimelate aminotransferase: NJU99_13090.
5) N-Acetylornithine => L-Ornithine. N-Acetylornithine + L-Glutamate <=> L-Ornithine + N-Acetyl-L-glutamate (R02282, EC 2.3.1.35). Catalysed by glutamate N-acetyltransferase / amino-acid N-acetyltransferase: argJ.

Leucine biosynthesis, 2-oxoisovalerate => 2-oxoisocaproate (module M00432, complete in this genome):
1) 3-Methyl-2-oxobutanoic acid + Acetyl-CoA => alpha-Isopropylmalate. alpha-Isopropylmalate + CoA <=> Acetyl-CoA + 3-Methyl-2-oxobutanoic acid + H2O (R01213, EC 2.3.3.13). Catalysed by 2-isopropylmalate synthase: NJU99_03095.
2) alpha-Isopropylmalate => (2R,3S)-3-Isopropylmalate. alpha-Isopropylmalate <=> 2-Isopropylmaleate + H2O (R03968, EC 4.2.1.33). Catalysed by 3-isopropylmalate/(R)-2-methylmalate dehydratase large subunit: NJU99_01235; 3-isopropylmalate/(R)-2-methylmalate dehydratase small subunit: NJU99_06545. Then: (2R,3S)-3-Isopropylmalate <=> 2-Isopropylmaleate + H2O (R04001, EC 4.2.1.33). Catalysed by 3-isopropylmalate/(R)-2-methylmalate dehydratase large subunit: NJU99_01235; 3-isopropylmalate/(R)-2-methylmalate dehydratase small subunit: NJU99_06545.
3) (2R,3S)-3-Isopropylmalate => 4-Methyl-2-oxopentanoate. (2R,3S)-3-Isopropylmalate + NAD+ <=> (2S)-2-Isopropyl-3-oxosuccinate + NADH + H+ (R04426, EC 1.1.1.85). Catalysed by 3-isopropylmalate dehydrogenase: leuB (NJU99_01570), leuB (NJU99_06550). Then: 4-Methyl-2-oxopentanoate + CO2 <=> (2S)-2-Isopropyl-3-oxosuccinate (R01652). Non-enzymatic.

Ectoine biosynthesis, aspartate => ectoine (module M00033, complete in this genome):
1) L-Aspartate => 4-Phospho-L-aspartate. ATP + L-Aspartate <=> ADP + 4-Phospho-L-aspartate (R00480, EC 2.7.2.4). Catalysed by aspartate kinase: NJU99_07895, NJU99_09820.
2) 4-Phospho-L-aspartate => L-Aspartate 4-semialdehyde. L-Aspartate 4-semialdehyde + Orthophosphate + NADP+ <=> 4-Phospho-L-aspartate + NADPH + H+ (R02291, EC 1.2.1.11). Catalysed by aspartate-semialdehyde dehydrogenase: NJU99_10355.
3) L-Aspartate 4-semialdehyde => L-2,4-Diaminobutanoate. L-Glutamate + L-Aspartate 4-semialdehyde <=> 2-Oxoglutarate + L-2,4-Diaminobutanoate (R06977, EC 2.6.1.76). Catalysed by diaminobutyrate-2-oxoglutarate transaminase: NJU99_05350, ectB (NJU99_09840).
4) L-2,4-Diaminobutanoate => N(gamma)-Acetyldiaminobutyrate. L-2,4-Diaminobutanoate + Acetyl-CoA <=> N(gamma)-Acetyldiaminobutyrate + CoA (R06978, EC 2.3.1.178). Catalysed by L-2,4-diaminobutyric acid acetyltransferase: ectA (NJU99_09845).
5) N(gamma)-Acetyldiaminobutyrate => Ectoine. N(gamma)-Acetyldiaminobutyrate <=> H2O + Ectoine (R06979, EC 4.2.1.108). Catalysed by L-ectoine synthase: NJU99_09835.

Isoleucine biosynthesis, pyruvate => 2-oxobutanoate (module M00535, partly present):
1) Pyruvate => (R)-2-Methylmalate. Reaction R07399. No gene is listed for this step.
2) (R)-2-Methylmalate => 2-Methylmaleate. (R)-2-Methylmalate <=> 2-Methylmaleate + H2O (R03896, EC 4.2.1.35). Catalysed by 3-isopropylmalate/(R)-2-methylmalate dehydratase large subunit: NJU99_01235; 3-isopropylmalate/(R)-2-methylmalate dehydratase small subunit: NJU99_06545.
3) 2-Methylmaleate => D-erythro-3-Methylmalate. 2-Methylmaleate + H2O <=> D-erythro-3-Methylmalate (R03898, EC 4.2.1.35). Catalysed by 3-isopropylmalate/(R)-2-methylmalate dehydratase large subunit: NJU99_01235; 3-isopropylmalate/(R)-2-methylmalate dehydratase small subunit: NJU99_06545.
4) D-erythro-3-Methylmalate => 2-Oxobutanoate. 2-Oxobutanoate + CO2 + NADH + H+ <=> D-erythro-3-Methylmalate + NAD+ (R00994, EC 1.1.1.85). Catalysed by 3-isopropylmalate dehydrogenase: leuB.

Further reactions:
  Links 2-Oxoglutarate + L-Phenylalanine and L-Glutamate + Phenylpyruvate. L-Phenylalanine + 2-Oxoglutarate <=> Phenylpyruvate + L-Glutamate (R00694, EC 2.6.1.1). Catalysed by aspartate aminotransferase: NJU99_09765.
  Links 2-Oxoglutarate + L-Tyrosine and L-Glutamate + 3-(4-Hydroxyphenyl)pyruvate. L-Tyrosine + 2-Oxoglutarate <=> 3-(4-Hydroxyphenyl)pyruvate + L-Glutamate (R00734, EC 2.6.1.1). Catalysed by aspartate aminotransferase: NJU99_09765.
  2-Oxoglutarate => Succinyl-CoA. 2 Reduced ferredoxin + Succinyl-CoA + CO2 + 2 H+ <=> 2 Oxidized ferredoxin + 2-Oxoglutarate + CoA (R01197, EC 1.2.7.11, 1.2.7.3). Catalysed by 2-oxoglutarate/2-oxoacid ferredoxin oxidoreductase subunit alpha: NJU99_10185; 2-oxoglutarate/2-oxoacid ferredoxin oxidoreductase subunit beta: NJU99_10190; 2-oxoglutarate ferredoxin oxidoreductase subunit delta: NJU99_10180; 2-oxoglutarate ferredoxin oxidoreductase subunit gamma: NJU99_10195.
  2-Oxoglutarate => Succinyl-CoA. 2-Oxoglutarate + CoA + NAD+ <=> Succinyl-CoA + CO2 + NADH + H+ (R08549, EC 1.2.1.105). Catalysed by dihydrolipoyl dehydrogenase: lpdA (NJU99_11820).
  2-Oxoadipate => Glutaryl-CoA. 2-Oxoadipate + CoA + NAD+ <=> Glutaryl-CoA + CO2 + NADH + H+ (R01933, EC 1.2.1.-). Catalysed by dihydrolipoyl dehydrogenase: lpdA.
  2-Oxoadipate <=> L-2-Aminoadipate. L-2-Aminoadipate + 2-Oxoglutarate <=> 2-Oxoadipate + L-Glutamate (R01939, EC 2.6.1.39). Catalysed by 2-aminoadipate transaminase: NJU99_10295.
  Pyruvate => Acetyl-CoA. Pyruvate + CoA + NAD+ <=> Acetyl-CoA + CO2 + NADH + H+ (R00209, EC 1.2.1.104). Catalysed by pyruvate dehydrogenase E1 component: aceE (NJU99_11810); dihydrolipoyl dehydrogenase: lpdA; pyruvate dehydrogenase E2 component (dihydrolipoyllysine-residue acetyltransferase): aceF (NJU99_11815).
  Pyruvate => Acetyl-CoA. 2 Reduced ferredoxin + Acetyl-CoA + CO2 + 2 H+ <=> 2 Oxidized ferredoxin + Pyruvate + CoA (R01196, EC 1.2.7.1, 1.2.7.11). Catalysed by pyruvate ferredoxin oxidoreductase alpha subunit: NJU99_01130; pyruvate ferredoxin oxidoreductase beta subunit: NJU99_01125; pyruvate ferredoxin oxidoreductase delta subunit: NJU99_01135; pyruvate ferredoxin oxidoreductase gamma subunit: NJU99_01140; 2-oxoglutarate/2-oxoacid ferredoxin oxidoreductase subunit alpha: NJU99_10185; 2-oxoglutarate/2-oxoacid ferredoxin oxidoreductase subunit beta: NJU99_10190.
  3-Methyl-2-oxobutanoic acid => 2-Methylpropanoyl-CoA. 3-Methyl-2-oxobutanoic acid + CoA + NAD+ <=> 2-Methylpropanoyl-CoA + CO2 + NADH + H+ (R01210, EC 1.2.1.25). Catalysed by dihydrolipoyl dehydrogenase: lpdA.
  2-Oxobutanoate => Propanoyl-CoA. 2 Oxidized ferredoxin + 2-Oxobutanoate + CoA <=> 2 Reduced ferredoxin + Propanoyl-CoA + CO2 + 2 H+ (R01199, EC 1.2.7.1). Catalysed by pyruvate ferredoxin oxidoreductase alpha subunit: NJU99_01130; pyruvate ferredoxin oxidoreductase beta subunit: NJU99_01125; pyruvate ferredoxin oxidoreductase delta subunit: NJU99_01135; pyruvate ferredoxin oxidoreductase gamma subunit: NJU99_01140.
  2-Oxobutanoate <=> (S)-2-Aminobutanoate. (S)-2-Aminobutanoate + 2-Oxoglutarate <=> 2-Oxobutanoate + L-Glutamate (R10991, EC 2.6.1.42). Catalysed by branched-chain amino acid aminotransferase: NJU99_00995.
  (S)-3-Methyl-2-oxopentanoic acid => (S)-2-Methylbutanoyl-CoA. (S)-3-Methyl-2-oxopentanoic acid + CoA + NAD+ <=> (S)-2-Methylbutanoyl-CoA + CO2 + NADH + H+ (R03171, EC 1.2.1.25). Catalysed by dihydrolipoyl dehydrogenase: lpdA.
  Oxaloacetate <=> L-Aspartate. L-Aspartate + 2-Oxoglutarate <=> Oxaloacetate + L-Glutamate (R00355, EC 2.6.1.1). Catalysed by aspartate aminotransferase: NJU99_09765.
  alpha-Isopropylmalate => (2R,3S)-3-Isopropylmalate. (2R,3S)-3-Isopropylmalate <=> alpha-Isopropylmalate (R10170, EC 4.2.1.33). Catalysed by 3-isopropylmalate/(R)-2-methylmalate dehydratase large subunit: NJU99_01235; 3-isopropylmalate/(R)-2-methylmalate dehydratase small subunit: NJU99_06545.
  (2R,3S)-3-Isopropylmalate => 4-Methyl-2-oxopentanoate. (2R,3S)-3-Isopropylmalate + NAD+ <=> 4-Methyl-2-oxopentanoate + CO2 + NADH + H+ (R10052, EC 1.1.1.85). Catalysed by 3-isopropylmalate dehydrogenase: leuB.
  4-Methyl-2-oxopentanoate <=> L-Leucine. L-Leucine + 2-Oxoglutarate <=> 4-Methyl-2-oxopentanoate + L-Glutamate (R01090, EC 2.6.1.42). Catalysed by branched-chain amino acid aminotransferase: NJU99_00995.
  4-Methyl-2-oxopentanoate => 3-Methylbutanoyl-CoA. 4-Methyl-2-oxopentanoate + CoA + NAD+ <=> 3-Methylbutanoyl-CoA + CO2 + NADH + H+ (R01651, EC 1.2.1.25). Catalysed by dihydrolipoyl dehydrogenase: lpdA.
  L-Alanine <=> Pyruvate. L-Alanine + Glyoxylate <=> Pyruvate + Glycine (R00369, EC 2.6.1.-). Catalysed by 2-aminoadipate transaminase: NJU99_10295.
  2-(2'-Methylthio)ethylmalic acid <=> 3-(2'-Methylthio)ethylmalic acid (R08620, EC 4.2.1.170). Catalysed by 3-isopropylmalate/(R)-2-methylmalate dehydratase large subunit: NJU99_01235.
  Links 2-Oxo-5-methylthiopentanoic acid and Homomethionine. 2-Oxo-5-methylthiopentanoic acid + L-Amino acid <=> Homomethionine + 2-Oxo acid (R08622, EC 2.6.1.-). Catalysed by branched-chain amino acid aminotransferase: NJU99_00995.
  2-(3'-Methylthio)propylmalic acid <=> 3-(3'-Methylthio)propylmalic acid (R08624, EC 4.2.1.170). Catalysed by 3-isopropylmalate/(R)-2-methylmalate dehydratase large subunit: NJU99_01235.
  Links 2-Oxo-6-methylthiohexanoic acid and Dihomomethionine. 2-Oxo-6-methylthiohexanoic acid + L-Amino acid <=> Dihomomethionine + 2-Oxo acid (R08626, EC 2.6.1.-). Catalysed by branched-chain amino acid aminotransferase: NJU99_00995.
  2-(4'-Methylthio)butylmalic acid <=> 3-(4'-Methylthio)butylmalic acid (R08628, EC 4.2.1.170). Catalysed by 3-isopropylmalate/(R)-2-methylmalate dehydratase large subunit: NJU99_01235.
  2-(5'-Methylthio)pentylmalic acid <=> 3-(5'-Methylthio)pentylmalic acid (R08634, EC 4.2.1.170). Catalysed by 3-isopropylmalate/(R)-2-methylmalate dehydratase large subunit: NJU99_01235.
  2-(6'-Methylthio)hexylmalic acid <=> 3-(6'-Methylthio)hexylmalic acid (R08641, EC 4.2.1.170). Catalysed by 3-isopropylmalate/(R)-2-methylmalate dehydratase large subunit: NJU99_01235.
  2-(7'-Methylthio)heptylmalic acid <=> 3-(7'-Methylthio)heptylmalic acid (R08645, EC 4.2.1.170). Catalysed by 3-isopropylmalate/(R)-2-methylmalate dehydratase large subunit: NJU99_01235.

Modules complete in this genome:
  Valine/isoleucine biosynthesis, pyruvate => valine / 2-oxobutanoate => isoleucine (M00019)
  Ornithine biosynthesis, glutamate => ornithine (M00028)
  Ectoine biosynthesis, aspartate => ectoine (M00033)
  Citrate cycle, first carbon oxidation, oxaloacetate => 2-oxoglutarate (M00010)
  Leucine biosynthesis, 2-oxoisovalerate => 2-oxoisocaproate (M00432)
  Pyruvate oxidation, pyruvate => acetyl-CoA (M00307)
